A KEGG organism pathway
Organism: Allosaccharopolyspora coralli (Prokaryotes > Bacteria > Actinomycetota > Allosaccharopolyspora)
Projected from a reference pathway through KEGG orthologs, so not all of it need apply to this organism.

Reaction sequence 1
(1) Pyruvate => (S)-2-Acetolactate. (S)-2-Acetolactate + CO2 <=> 2 Pyruvate (R00226, EC 2.2.1.6). Catalysed by acetolactate synthase I/II/III large subunit: GIY23_17670; acetolactate synthase I/III small subunit: ilvN (GIY23_17665).
(2) (S)-2-Acetolactate <=> 3-Hydroxy-3-methyl-2-oxobutanoic acid (R05071, EC 1.1.1.86). Catalysed by ketol-acid reductoisomerase: ilvC (GIY23_17660).
(3) 3-Hydroxy-3-methyl-2-oxobutanoic acid => (R)-2,3-Dihydroxy-3-methylbutanoate. (R)-2,3-Dihydroxy-3-methylbutanoate + NADP+ <=> 3-Hydroxy-3-methyl-2-oxobutanoic acid + NADPH + H+ (R04440, EC 1.1.1.86). Catalysed by ketol-acid reductoisomerase: ilvC.
Alternative to steps 2-3: (S)-2-Acetolactate => (R)-2,3-Dihydroxy-3-methylbutanoate. (R)-2,3-Dihydroxy-3-methylbutanoate + NADP+ <=> (S)-2-Acetolactate + NADPH + H+ (R04439, EC 1.1.1.86). Catalysed by ketol-acid reductoisomerase: ilvC.
(4) (R)-2,3-Dihydroxy-3-methylbutanoate => 3-Methyl-2-oxobutanoic acid. (R)-2,3-Dihydroxy-3-methylbutanoate <=> 3-Methyl-2-oxobutanoic acid + H2O (R04441, EC 4.2.1.9). Catalysed by dihydroxy-acid dehydratase: ilvD (GIY23_05610), ilvD (GIY23_17680).
(5) 3-Methyl-2-oxobutanoic acid <=> L-Valine. L-Valine + 2-Oxoglutarate <=> 3-Methyl-2-oxobutanoic acid + L-Glutamate (R01214, EC 2.6.1.42). Catalysed by branched-chain amino acid aminotransferase: GIY23_07530.
(6) New starting compound: 2-Oxobutanoate => (S)-2-Aceto-2-hydroxybutanoate. Pyruvate + 2-Oxobutanoate <=> (S)-2-Aceto-2-hydroxybutanoate + CO2 (R08648, EC 2.2.1.6). Catalysed by acetolactate synthase I/II/III large subunit: GIY23_17670; acetolactate synthase I/III small subunit: ilvN.
(7) (S)-2-Aceto-2-hydroxybutanoate <=> (R)-3-Hydroxy-3-methyl-2-oxopentanoate (R05069, EC 1.1.1.86). Catalysed by ketol-acid reductoisomerase: ilvC.
(8) (R)-3-Hydroxy-3-methyl-2-oxopentanoate => (R)-2,3-Dihydroxy-3-methylpentanoate. (R)-2,3-Dihydroxy-3-methylpentanoate + NADP+ <=> (R)-3-Hydroxy-3-methyl-2-oxopentanoate + NADPH + H+ (R05068, EC 1.1.1.86). Catalysed by ketol-acid reductoisomerase: ilvC.
(9) (R)-2,3-Dihydroxy-3-methylpentanoate => (S)-3-Methyl-2-oxopentanoic acid. (R)-2,3-Dihydroxy-3-methylpentanoate <=> (S)-3-Methyl-2-oxopentanoic acid + H2O (R05070, EC 4.2.1.9). Catalysed by dihydroxy-acid dehydratase: ilvD.
(10) (S)-3-Methyl-2-oxopentanoic acid <=> L-Isoleucine. L-Isoleucine + 2-Oxoglutarate <=> (S)-3-Methyl-2-oxopentanoic acid + L-Glutamate (R02199, EC 2.6.1.42). Catalysed by branched-chain amino acid aminotransferase: GIY23_07530.

Reaction sequence 2
(1) Oxaloacetate + Acetyl-CoA => Citrate. Citrate + CoA <=> Acetyl-CoA + H2O + Oxaloacetate (R00351, EC 2.3.3.1). Catalysed by citrate synthase: GIY23_02620, GIY23_02675.
(2) Citrate => Isocitrate. Citrate <=> cis-Aconitate + H2O (R01325, EC 4.2.1.3). Catalysed by aconitate hydratase: acnA (GIY23_10405), GIY23_10665. Then: Isocitrate <=> cis-Aconitate + H2O (R01900, EC 4.2.1.3). Catalysed by aconitate hydratase: acnA, GIY23_10665. Alternatively: Citrate <=> Isocitrate (R01324, EC 4.2.1.3). Catalysed by aconitate hydratase: acnA, GIY23_10665.
(3) Isocitrate => 2-Oxoglutarate. Isocitrate + NADP+ <=> Oxalosuccinate + NADPH + H+ (R01899, EC 1.1.1.42). Catalysed by isocitrate dehydrogenase: GIY23_19580. Then: Oxalosuccinate <=> 2-Oxoglutarate + CO2 (R00268, EC 1.1.1.42). Catalysed by isocitrate dehydrogenase: GIY23_19580. Alternatively: Isocitrate + NADP+ <=> 2-Oxoglutarate + CO2 + NADPH + H+ (R00267, EC 1.1.1.42). Catalysed by isocitrate dehydrogenase: GIY23_19580.

Reaction sequence 3
(1) L-Glutamate => N-Acetyl-L-glutamate. Acetyl-CoA + L-Glutamate <=> CoA + N-Acetyl-L-glutamate (R00259, EC 2.3.1.1). Catalysed by amino-acid N-acetyltransferase: GIY23_16595; glutamate N-acetyltransferase / amino-acid N-acetyltransferase: argJ (GIY23_14675).
(2) N-Acetyl-L-glutamate => N-Acetyl-L-glutamate 5-phosphate. ATP + N-Acetyl-L-glutamate <=> ADP + N-Acetyl-L-glutamate 5-phosphate (R02649, EC 2.7.2.8). Catalysed by acetylglutamate kinase: argB (GIY23_14670).
(3) N-Acetyl-L-glutamate 5-phosphate => N-Acetyl-L-glutamate 5-semialdehyde. N-Acetyl-L-glutamate 5-semialdehyde + Orthophosphate + NADP+ <=> N-Acetyl-L-glutamate 5-phosphate + NADPH + H+ (R03443, EC 1.2.1.38). Catalysed by N-acetyl-gamma-glutamyl-phosphate reductase: GIY23_14680.
(4) N-Acetyl-L-glutamate 5-semialdehyde => N-Acetylornithine. N-Acetylornithine + 2-Oxoglutarate <=> N-Acetyl-L-glutamate 5-semialdehyde + L-Glutamate (R02283, EC 2.6.1.11). Catalysed by acetylornithine/N-succinyldiaminopimelate aminotransferase: GIY23_14665.
(5) N-Acetylornithine => L-Ornithine. N-Acetylornithine + H2O <=> Acetate + L-Ornithine (R00669, EC 3.5.1.16). Catalysed by acetylornithine deacetylase: GIY23_19645. Alternatively: N-Acetylornithine + L-Glutamate <=> L-Ornithine + N-Acetyl-L-glutamate (R02282, EC 2.3.1.35). Catalysed by glutamate N-acetyltransferase / amino-acid N-acetyltransferase: argJ.

Reaction sequence 4
(1) 3-Methyl-2-oxobutanoic acid + Acetyl-CoA => alpha-Isopropylmalate. alpha-Isopropylmalate + CoA <=> Acetyl-CoA + 3-Methyl-2-oxobutanoic acid + H2O (R01213, EC 2.3.3.13). Catalysed by 2-isopropylmalate synthase: leuA (GIY23_01155), GIY23_17640.
(2) alpha-Isopropylmalate => (2R,3S)-3-Isopropylmalate. alpha-Isopropylmalate <=> 2-Isopropylmaleate + H2O (R03968, EC 4.2.1.33). Catalysed by 3-isopropylmalate/(R)-2-methylmalate dehydratase large subunit: leuC (GIY23_17595); 3-isopropylmalate/(R)-2-methylmalate dehydratase small subunit: leuD (GIY23_17590). Then: (2R,3S)-3-Isopropylmalate <=> 2-Isopropylmaleate + H2O (R04001, EC 4.2.1.33). Catalysed by 3-isopropylmalate/(R)-2-methylmalate dehydratase large subunit: leuC; 3-isopropylmalate/(R)-2-methylmalate dehydratase small subunit: leuD.
(3) (2R,3S)-3-Isopropylmalate => 4-Methyl-2-oxopentanoate. (2R,3S)-3-Isopropylmalate + NAD+ <=> (2S)-2-Isopropyl-3-oxosuccinate + NADH + H+ (R04426, EC 1.1.1.85). Catalysed by 3-isopropylmalate dehydrogenase: GIY23_17645. Then: 4-Methyl-2-oxopentanoate + CO2 <=> (2S)-2-Isopropyl-3-oxosuccinate (R01652). Non-enzymatic.

Reaction sequence 5
(1) L-Aspartate => 4-Phospho-L-aspartate. ATP + L-Aspartate <=> ADP + 4-Phospho-L-aspartate (R00480, EC 2.7.2.4). Catalysed by aspartate kinase: GIY23_01185.
(2) 4-Phospho-L-aspartate => L-Aspartate 4-semialdehyde. L-Aspartate 4-semialdehyde + Orthophosphate + NADP+ <=> 4-Phospho-L-aspartate + NADPH + H+ (R02291, EC 1.2.1.11). Catalysed by aspartate-semialdehyde dehydrogenase: GIY23_01190.
(3) L-Aspartate 4-semialdehyde => L-2,4-Diaminobutanoate. L-Glutamate + L-Aspartate 4-semialdehyde <=> 2-Oxoglutarate + L-2,4-Diaminobutanoate (R06977, EC 2.6.1.76). Catalysed by diaminobutyrate-2-oxoglutarate transaminase: ectB (GIY23_02045).
(4) L-2,4-Diaminobutanoate => N(gamma)-Acetyldiaminobutyrate. L-2,4-Diaminobutanoate + Acetyl-CoA <=> N(gamma)-Acetyldiaminobutyrate + CoA (R06978, EC 2.3.1.178). Catalysed by L-2,4-diaminobutyric acid acetyltransferase: ectA (GIY23_02040).
(5) N(gamma)-Acetyldiaminobutyrate => Ectoine. N(gamma)-Acetyldiaminobutyrate <=> H2O + Ectoine (R06979, EC 4.2.1.108). Catalysed by L-ectoine synthase: ectC (GIY23_02050).

Reaction sequence 6 (genes listed for only part of it)
(1) Pyruvate => (R)-2-Methylmalate. Reaction R07399. No gene is listed for this step.
(2) (R)-2-Methylmalate => 2-Methylmaleate. (R)-2-Methylmalate <=> 2-Methylmaleate + H2O (R03896, EC 4.2.1.35). Catalysed by 3-isopropylmalate/(R)-2-methylmalate dehydratase large subunit: leuC; 3-isopropylmalate/(R)-2-methylmalate dehydratase small subunit: leuD.
(3) 2-Methylmaleate => D-erythro-3-Methylmalate. 2-Methylmaleate + H2O <=> D-erythro-3-Methylmalate (R03898, EC 4.2.1.35). Catalysed by 3-isopropylmalate/(R)-2-methylmalate dehydratase large subunit: leuC; 3-isopropylmalate/(R)-2-methylmalate dehydratase small subunit: leuD.
(4) D-erythro-3-Methylmalate => 2-Oxobutanoate. 2-Oxobutanoate + CO2 + NADH + H+ <=> D-erythro-3-Methylmalate + NAD+ (R00994, EC 1.1.1.85). Catalysed by 3-isopropylmalate dehydrogenase: GIY23_17645.

Further reactions
Links 2-Oxoglutarate + L-Phenylalanine and L-Glutamate + Phenylpyruvate. L-Phenylalanine + 2-Oxoglutarate <=> Phenylpyruvate + L-Glutamate (R00694, EC 2.6.1.1). Catalysed by aspartate aminotransferase: GIY23_20400.
Links 2-Oxoglutarate + L-Tyrosine and L-Glutamate + 3-(4-Hydroxyphenyl)pyruvate. L-Tyrosine + 2-Oxoglutarate <=> 3-(4-Hydroxyphenyl)pyruvate + L-Glutamate (R00734, EC 2.6.1.1). Catalysed by aspartate aminotransferase: GIY23_20400.
2-Oxoglutarate => Succinyl-CoA. 2 Reduced ferredoxin + Succinyl-CoA + CO2 + 2 H+ <=> 2 Oxidized ferredoxin + 2-Oxoglutarate + CoA (R01197, EC 1.2.7.11, 1.2.7.3). Catalysed by 2-oxoglutarate/2-oxoacid ferredoxin oxidoreductase subunit alpha: GIY23_13105; 2-oxoglutarate/2-oxoacid ferredoxin oxidoreductase subunit beta: GIY23_13100.
2-Oxoglutarate => Succinyl-CoA. 2-Oxoglutarate + CoA + NAD+ <=> Succinyl-CoA + CO2 + NADH + H+ (R08549, EC 1.2.1.105). Catalysed by dihydrolipoyl dehydrogenase: lpdA (GIY23_07495), lpdA (GIY23_15780); multifunctional 2-oxoglutarate metabolism enzyme: GIY23_18465.
2-Oxoadipate => Glutaryl-CoA. 2-Oxoadipate + CoA + NAD+ <=> Glutaryl-CoA + CO2 + NADH + H+ (R01933, EC 1.2.1.-). Catalysed by dihydrolipoyl dehydrogenase: lpdA.
2-Oxoadipate <=> L-2-Aminoadipate. L-2-Aminoadipate + 2-Oxoglutarate <=> 2-Oxoadipate + L-Glutamate (R01939, EC 2.6.1.39). Catalysed by 2-aminoadipate transaminase: GIY23_22500.
Pyruvate => Acetyl-CoA. Pyruvate + CoA + NAD+ <=> Acetyl-CoA + CO2 + NADH + H+ (R00209, EC 1.2.1.104). Catalysed by pyruvate dehydrogenase E1 component subunit alpha: pdhA (GIY23_15775); pyruvate dehydrogenase E1 component subunit beta: GIY23_15770; pyruvate dehydrogenase E1 component: aceE (GIY23_07170); dihydrolipoyl dehydrogenase: lpdA; pyruvate dehydrogenase E2 component (dihydrolipoyllysine-residue acetyltransferase): sucB (GIY23_07490), GIY23_15765.
Pyruvate => Acetyl-CoA. 2 Reduced ferredoxin + Acetyl-CoA + CO2 + 2 H+ <=> 2 Oxidized ferredoxin + Pyruvate + CoA (R01196, EC 1.2.7.11). Catalysed by 2-oxoglutarate/2-oxoacid ferredoxin oxidoreductase subunit alpha: GIY23_13105; 2-oxoglutarate/2-oxoacid ferredoxin oxidoreductase subunit beta: GIY23_13100.
3-Methyl-2-oxobutanoic acid => 2-Methylpropanoyl-CoA. 3-Methyl-2-oxobutanoic acid + CoA + NAD+ <=> 2-Methylpropanoyl-CoA + CO2 + NADH + H+ (R01210, EC 1.2.1.25). Catalysed by 2-oxoisovalerate dehydrogenase E1 component subunit alpha: pdhA (GIY23_11710), pdhA (GIY23_22160); 2-oxoisovalerate dehydrogenase E1 component subunit beta: GIY23_11705, GIY23_22165; dihydrolipoyl dehydrogenase: lpdA; 2-oxoisovalerate dehydrogenase E2 component (dihydrolipoyl transacylase): GIY23_11700, GIY23_22170; 2-oxoisovalerate dehydrogenase E1 component: GIY23_10185.
2-Oxobutanoate <=> (S)-2-Aminobutanoate. (S)-2-Aminobutanoate + 2-Oxoglutarate <=> 2-Oxobutanoate + L-Glutamate (R10991, EC 2.6.1.42). Catalysed by branched-chain amino acid aminotransferase: GIY23_07530.
(S)-3-Methyl-2-oxopentanoic acid => (S)-2-Methylbutanoyl-CoA. (S)-3-Methyl-2-oxopentanoic acid + CoA + NAD+ <=> (S)-2-Methylbutanoyl-CoA + CO2 + NADH + H+ (R03171, EC 1.2.1.25). Catalysed by 2-oxoisovalerate dehydrogenase E1 component subunit alpha: pdhA; 2-oxoisovalerate dehydrogenase E1 component subunit beta: GIY23_11705, GIY23_22165; dihydrolipoyl dehydrogenase: lpdA; 2-oxoisovalerate dehydrogenase E2 component (dihydrolipoyl transacylase): GIY23_11700, GIY23_22170; 2-oxoisovalerate dehydrogenase E1 component: GIY23_10185.
Oxaloacetate <=> L-Aspartate. L-Aspartate + 2-Oxoglutarate <=> Oxaloacetate + L-Glutamate (R00355, EC 2.6.1.1). Catalysed by aspartate aminotransferase: GIY23_20400.
alpha-Isopropylmalate => (2R,3S)-3-Isopropylmalate. (2R,3S)-3-Isopropylmalate <=> alpha-Isopropylmalate (R10170, EC 4.2.1.33). Catalysed by 3-isopropylmalate/(R)-2-methylmalate dehydratase large subunit: leuC; 3-isopropylmalate/(R)-2-methylmalate dehydratase small subunit: leuD.
(2R,3S)-3-Isopropylmalate => 4-Methyl-2-oxopentanoate. (2R,3S)-3-Isopropylmalate + NAD+ <=> 4-Methyl-2-oxopentanoate + CO2 + NADH + H+ (R10052, EC 1.1.1.85). Catalysed by 3-isopropylmalate dehydrogenase: GIY23_17645.
4-Methyl-2-oxopentanoate <=> L-Leucine. L-Leucine + 2-Oxoglutarate <=> 4-Methyl-2-oxopentanoate + L-Glutamate (R01090, EC 2.6.1.42). Catalysed by branched-chain amino acid aminotransferase: GIY23_07530.
4-Methyl-2-oxopentanoate => 3-Methylbutanoyl-CoA. 4-Methyl-2-oxopentanoate + CoA + NAD+ <=> 3-Methylbutanoyl-CoA + CO2 + NADH + H+ (R01651, EC 1.2.1.25). Catalysed by 2-oxoisovalerate dehydrogenase E1 component subunit alpha: pdhA; 2-oxoisovalerate dehydrogenase E1 component subunit beta: GIY23_11705, GIY23_22165; dihydrolipoyl dehydrogenase: lpdA; 2-oxoisovalerate dehydrogenase E2 component (dihydrolipoyl transacylase): GIY23_11700, GIY23_22170; 2-oxoisovalerate dehydrogenase E1 component: GIY23_10185.
L-Alanine <=> Pyruvate. L-Alanine + Glyoxylate <=> Pyruvate + Glycine (R00369, EC 2.6.1.44, 2.6.1.-). Catalysed by alanine-glyoxylate transaminase / serine-glyoxylate transaminase / serine-pyruvate transaminase: GIY23_12060; 2-aminoadipate transaminase: GIY23_22500.
2-(2'-Methylthio)ethylmalic acid <=> 3-(2'-Methylthio)ethylmalic acid (R08620, EC 4.2.1.170). Catalysed by 3-isopropylmalate/(R)-2-methylmalate dehydratase large subunit: leuC.
Links 2-Oxo-5-methylthiopentanoic acid and Homomethionine. 2-Oxo-5-methylthiopentanoic acid + L-Amino acid <=> Homomethionine + 2-Oxo acid (R08622, EC 2.6.1.-). Catalysed by branched-chain amino acid aminotransferase: GIY23_07530.
2-(3'-Methylthio)propylmalic acid <=> 3-(3'-Methylthio)propylmalic acid (R08624, EC 4.2.1.170). Catalysed by 3-isopropylmalate/(R)-2-methylmalate dehydratase large subunit: leuC.
Links 2-Oxo-6-methylthiohexanoic acid and Dihomomethionine. 2-Oxo-6-methylthiohexanoic acid + L-Amino acid <=> Dihomomethionine + 2-Oxo acid (R08626, EC 2.6.1.-). Catalysed by branched-chain amino acid aminotransferase: GIY23_07530.
2-(4'-Methylthio)butylmalic acid <=> 3-(4'-Methylthio)butylmalic acid (R08628, EC 4.2.1.170). Catalysed by 3-isopropylmalate/(R)-2-methylmalate dehydratase large subunit: leuC.
2-(5'-Methylthio)pentylmalic acid <=> 3-(5'-Methylthio)pentylmalic acid (R08634, EC 4.2.1.170). Catalysed by 3-isopropylmalate/(R)-2-methylmalate dehydratase large subunit: leuC.
2-(6'-Methylthio)hexylmalic acid <=> 3-(6'-Methylthio)hexylmalic acid (R08641, EC 4.2.1.170). Catalysed by 3-isopropylmalate/(R)-2-methylmalate dehydratase large subunit: leuC.
2-(7'-Methylthio)heptylmalic acid <=> 3-(7'-Methylthio)heptylmalic acid (R08645, EC 4.2.1.170). Catalysed by 3-isopropylmalate/(R)-2-methylmalate dehydratase large subunit: leuC.

The pathway described above: 2-Oxocarboxylic acid metabolism - Allosaccharopolyspora coralli
KEGG pathway sace01210
Class: Pathway map

2-Oxocarboxylic acids, also called 2-oxo acids and alpha-keto acids, are the most elementary set of metabolites that includes pyruvate (2-oxopropanoate), 2-oxobutanoate, oxaloacetate (2-oxosuccinate) and 2-oxoglutarate. This diagram illustrates the architecture of chain extension and modification reaction modules for 2-oxocarboxylic acids. The chain extension module RM001 is a tricarboxylic pathway where acetyl-CoA derived carbon is used to extend the chain length by one. The chain modification modules RM002 (including RM032) and RM033, together with a reductive amination step (RC00006 or RC00036), generate basic and branched-chain amino acids, respectively. The modification module RM030 is used in the biosynthesis of glucosinolates, a class of plant secondary metabolites, for conversion to oxime followed by addition of thio-glucose moiety. Furthermore, the chain extension from 2-oxoadipate to 2-oxosuberate is followed by coenzyme B biosynthesis in methonogenic archaea.

Modules complete in this genome
Valine/isoleucine biosynthesis, pyruvate => valine / 2-oxobutanoate => isoleucine (M00019)
Ornithine biosynthesis, glutamate => ornithine (M00028)
Ectoine biosynthesis, aspartate => ectoine (M00033)
Citrate cycle, first carbon oxidation, oxaloacetate => 2-oxoglutarate (M00010)
Citrate cycle, second carbon oxidation, 2-oxoglutarate => oxaloacetate (M00011)
Leucine biosynthesis, 2-oxoisovalerate => 2-oxoisocaproate (M00432)
Pyruvate oxidation, pyruvate => acetyl-CoA (M00307)

Related pathways
Citrate cycle (TCA cycle); Arginine biosynthesis; Alanine, aspartate and glutamate metabolism; Glycine, serine and threonine metabolism; Cysteine and methionine metabolism; Valine, leucine and isoleucine biosynthesis; Lysine biosynthesis; Lysine degradation; Pyruvate metabolism; Propanoate metabolism; Methane metabolism
